bja00630 in an organism or community that the file does not name
Subsystem of allWorkspace (diCenzo-Lab/011_2023_Soybean_FBA), a genome-scale metabolic model of an organism or community that the file does not name. It holds 4 reactions and 3 genes.
The model file names no subsystems; reactions are grouped by the subsystem or pathway that their identifiers have in BiGG, VMH, KEGG or MetaCyc, so a group may be only a fragment of its pathway.

reaction | equation | compartment | EC | gene rule | PMID
Bacteroid_ACONTb | Bacteroid_icit <=> Bacteroid acon C + Bacteroid_h2o | cytosol | - | Bacteroid_bll0466 | -
Bacteroid_ACONTa | Bacteroid_cit <=> Bacteroid acon C + Bacteroid_h2o | cytosol | - | Bacteroid_bll0466 | -
Bacteroid_CS | Bacteroid_accoa + Bacteroid_h2o + Bacteroid_oaa => Bacteroid_cit + Bacteroid_coa + Bacteroid_h | cytosol | - | Bacteroid_blr4839 | -
Bacteroid_MALS | Bacteroid_accoa + Bacteroid_glx + Bacteroid_h2o <=> Bacteroid_coa + Bacteroid_h + Bacteroid mal L | cytosol | - | Bacteroid_bll1474 | -

Genes: Bacteroid_bll0466, Bacteroid_blr4839, Bacteroid_bll1474